Lactobacillus crispatus strain VMC3 (Tjmoutinho/Lactobacillus): Reactions with no subsystem (part 1 of 2)
Organism: Lactobacillus crispatus
254 reactions and 189 genes.

reaction | equation | compartment | EC | gene rule | PMID
rxn00390_c: N-Acyl-L-aspartate amidohydrolase | H2O + N-Acyl-L-aspartate ⇌ L-Aspartate + Carboxylic acid | cytosol | 3.5.1.15 | 47770_._28_._peg_._1117 or 47770_._28_._peg_._1638 | -
rxn12637_c: aminopeptidase | H2O + gly-asp-L ⇌ Glycine + L-Aspartate | cytosol | 3.4.13.18 | 47770_._28_._peg_._1848 or 47770_._28_._peg_._306 | -
rxn12846_c: Gly-Phe aminopeptidase | H2O + Gly-Phe ⇌ Glycine + L-Phenylalanine | cytosol | 3.4.11.2 | 47770_._28_._peg_._1848 or 47770_._28_._peg_._306 | -
rxn12641_c: aminopeptidase | H2O + L-alanylglycine ⇌ Glycine + L-Alanine | cytosol | 3.4.13.18 | 47770_._28_._peg_._1848 or 47770_._28_._peg_._306 | -
rxn12847_c: Gly-Try aminopeptidase | H2O + Gly-Tyr ⇌ Glycine + L-Tyrosine | cytosol | 3.4.11.2 | 47770_._28_._peg_._1848 or 47770_._28_._peg_._306 | -
rxn12646_c: aminopeptidase | H2O + Gly-Gln ⇌ Glycine + L-Glutamine | cytosol | 3.4.13.18 | 47770_._28_._peg_._1848 or 47770_._28_._peg_._306 | -
rxn12844_c: Gly-Cys aminopeptidase | H2O + Gly-Cys ⇌ Glycine + L-Cysteine | cytosol | 3.4.11.2 | 47770_._28_._peg_._1848 or 47770_._28_._peg_._306 | -
rxn12634_c: methionyl aminopeptidase | H2O + gly-glu-L ⇌ L-Glutamate + Glycine | cytosol | - | 47770_._28_._peg_._1848 or 47770_._28_._peg_._306 | -
rxn01210_c: 10-Formyltetrahydrofolate:L-glutamate ligase (ADP-forming) | ATP + L-Glutamate + 10-Formyltetrahydrofolate → ADP + Phosphate + H+ + 10-Formyl-THF-L-glutamate | cytosol | 6.3.2.12, 6.3.2.17 | 47770_._28_._peg_._1383 and 47770_._28_._peg_._1383 | -
rxn12640_c: methionyl aminopeptidase | H2O + ala-L-glu-L ⇌ L-Glutamate + L-Alanine | cytosol | - | 47770_._28_._peg_._1848 or 47770_._28_._peg_._306 | -
rxn02339_c: 4-Hydroxy-L-glutamate:2-oxoglutarate aminotransferase | 2-Oxoglutarate + 4-Hydroxy-L-glutamate ⇌ L-Glutamate + 4-Hydroxy-2-oxoglutarate | cytosol | 2.6.1.23 | 47770_._28_._peg_._1039 or 47770_._28_._peg_._713 | -
rxn00181_c: ATP:L-glutamate 1-phosphotransferase | ATP + L-Glutamate + H+ ⇌ ADP + L-Glutamyl 1-phosphate | cytosol | 2.7.2.13 | 47770_._28_._peg_._1928 | -
bio1: GramPositiveBiomass auto biomass | 41.2914 ATP + 0.00793966 NAD + 0.00793966 NADP + 0.00793966 CoA + 0.00793966 FAD + 0.00793966 Pyridoxal phosphate + 0.00793966 S-Adenosyl-L-methionine + 0.261005 L-Glutamate + 0.00793966 Heme + 0.00793966 Mn2+ + 0.409331 Glycine + 0.00793966 Zn2+ + 0.267561 L-Alanine + 0.0424026 GTP + 0.323695 L-Lysine + 0.148326 L-Aspartate + 0.00793966 GSH + 0.00793966 Sulfate + 0.193398 L-Arginine + 0.0261242 CTP + 0.261005 L-Glutamine + 0.216753 L-Serine + 0.00793966 TPP + 0.00793966 Cu2+ + 0.113498 L-Methionine + 0.0282247 UTP + 0.00793966 Ca2+ + 0.0544956 L-Tryptophan + 0.176189 L-Phenylalanine + 41.257 H+ + 0.11104 L-Tyrosine + 0.056954 L-Cysteine + 0.00793966 Tetrahydrofolate + 0.00793966 Cl- + 0.34746 L-Leucine + 0.0170508 dATP + 0.00793966 Putrescine + 0.0819482 L-Histidine + 0.161028 L-Proline + 0.148326 L-Asparagine + 0.00793966 Co2+ + 0.307716 L-Valine + 0.186842 L-Threonine + 0.00793966 Calomide + 0.00793966 10-Formyltetrahydrofolate + 0.00793966 K+ + 0.00793966 Riboflavin + 0.00982627 dGTP + 0.00793966 Mg + 0.00793966 Spermidine + 0.270429 L-Isoleucine + 0.00793966 5-Methyltetrahydrofolate + 0.00982627 dCTP + 0.0170508 TTP + 0.00793966 Siroheme + 0.00180606 Bactoprenyl diphosphate + 0.00793966 Fe2+ + 0.00793966 fe3 + 0.00180606 tcam + 0.00793966 ACP + 0.00793966 2-Demethylmenaquinone 8 + 0.00793966 Menaquinone 8 + 0.00858713 phosphatidylethanolamine dioctadecanoyl + 0.00858713 Phosphatidylglycerol dioctadecanoyl + 0.00793966 Ubiquinone-8 + 0.00180606 Peptidoglycan polymer (n subunits) + 0.00180606 glycerol teichoic acid (n=45), linked, unsubstituted + 0.00180606 glycerol teichoic acid (n=45), linked, D-ala substituted + 0.00180606 glycerol teichoic acid (n=45), linked, glucose substituted + 0.00858713 Diisoheptadecanoylphosphatidylethanolamine + 0.00858713 Dianteisoheptadecanoylphosphatidylethanolamine + 0.00858713 Diisoheptadecanoylphosphatidylglycerol + 0.00858713 Dianteisoheptadecanoylphosphatidylglycerol + 0.00180606 Stearoyllipoteichoic acid (n=24), linked, unsubstituted + 0.00180606 Isoheptadecanoyllipoteichoic acid (n=24), linked, unsubstituted + 0.00180606 Anteisoheptadecanoyllipoteichoic acid (n=24), linked, unsubstituted + 0.00180606 Stearoyllipoteichoic acid (n=24), linked, glucose substituted + 0.00180606 Isoheptadecanoyllipoteichoic acid (n=24), linked, glucose substituted + 0.00180606 Anteisoheptadecanoyllipoteichoic acid (n=24), linked, glucose substituted + 0.00180606 Stearoyllipoteichoic acid (n=24), linked, N-acetyl-D-glucosamine + 0.00180606 Isoheptadecanoyllipoteichoic acid (n=24), linked, N-acetyl-D-glucosamine + 0.00180606 Anteisoheptadecanoyllipoteichoic acid (n=24), linked, N-acetyl-D-glucosamine + 0.00180606 Stearoyllipoteichoic acid (n=24), linked, D-alanine substituted + 0.00180606 Isoheptadecanoyllipoteichoic acid (n=24), linked, D-alanine substituted + 0.00180606 Anteisoheptadecanoyllipoteichoic acid (n=24), linked, D-alanine substituted + 0.00858713 Stearoylcardiolipin (B. subtilis) + 0.00858713 Isoheptadecanoylcardiolipin (B. subtilis) + 0.00858713 Anteisoheptadecanoylcardiolipin (B. subtilis) + Protein biosynthesis + DNA replication + RNA transcription → 45.354 H2O + 41.257 ADP + 41.2491 Phosphate + 0.1849 PPi + 0.00793966 Dimethylbenzimidazole + 0.00793966 Cobinamide + Biomass + 0.00793966 apo-ACP + 0.00722423 Peptidoglycan polymer (n-1 subunits) | cytosol | - | - | -
rxn10199_c: Peptidoglycan subunit synthesis | Undecaprenyl-diphospho-N-acetylmuramoyl--N-acetylglucosamine-L-ala-D-glu-meso-2-6-diaminopimeloyl-D-ala-D-ala + Peptidoglycan polymer (n-1 subunits) ⇌ Bactoprenyl diphosphate + Peptidoglycan polymer (n subunits) | cytosol | - | 47770_._28_._peg_._1130 or 47770_._28_._peg_._1688 | -
rxn10195_c: Teichoic acid (glucose substituted) export | Prenol-45n teichoic acid-glucose substituted + Peptidoglycan polymer (n-1 subunits) → H+ + Undecaprenylphosphate + glycerol teichoic acid (n=45), linked, glucose substituted | cytosol | 3.6.3.40 | - | -
rxn10194_c: Teichoic acid (unsubstituted) export | Prenol-45n teichoic acid + Peptidoglycan polymer (n-1 subunits) → H+ + Undecaprenylphosphate + glycerol teichoic acid (n=45), linked, unsubstituted | cytosol | 3.6.3.40 | - | -
rxn10196_c: Teichoic acid (D-alanine substituted) export | Prenol-45n teichoic acid-alanine substituted + Peptidoglycan polymer (n-1 subunits) → H+ + Undecaprenylphosphate + glycerol teichoic acid (n=45), linked, D-ala substituted | cytosol | 3.6.3.40 | - | -
rxn12644_c: methionyl aminopeptidase | H2O + ala-L-Thr-L ⇌ L-Alanine + L-Threonine | cytosol | - | 47770_._28_._peg_._1848 or 47770_._28_._peg_._306 | -
rxn12639_c: aminopeptidase | H2O + Ala-Gln ⇌ L-Alanine + L-Glutamine | cytosol | 3.4.13.18 | 47770_._28_._peg_._1848 or 47770_._28_._peg_._306 | -
rxn12633_c: aminopeptidase | H2O + ala-L-asp-L ⇌ L-Alanine + L-Aspartate | cytosol | 3.4.13.18 | 47770_._28_._peg_._1848 or 47770_._28_._peg_._306 | -
rxn12642_c: aminopeptidase | H2O + Ala-His ⇌ L-Alanine + L-Histidine | cytosol | 3.4.13.18 | 47770_._28_._peg_._1848 or 47770_._28_._peg_._306 | -
rxn12636_c: methionyl aminopeptidase | H2O + H+ + met-L-ala-L ⇌ L-Alanine + L-Methionine | cytosol | - | 47770_._28_._peg_._1848 or 47770_._28_._peg_._306 | -
rxn12635_c: aminopeptidase | H2O + Gly-Met ⇌ Glycine + L-Methionine | cytosol | 3.4.13.18 | 47770_._28_._peg_._1848 or 47770_._28_._peg_._306 | -
rxn12845_c: Gly-Leu aminopeptidase | H2O + Gly-Leu ⇌ Glycine + L-Leucine | cytosol | 3.4.11.2 | 47770_._28_._peg_._1848 or 47770_._28_._peg_._306 | -
rxn03094_c: Glycodeoxycholate amidohydrolase | H2O + Glycodeoxycholate ⇌ Glycine + Deoxycholate | cytosol | 3.5.1.24 | 47770_._28_._peg_._1486 | -
rxn12645_c: methionyl aminopeptidase | H2O + gly-asn-L ⇌ Glycine + L-Asparagine | cytosol | - | 47770_._28_._peg_._1848 or 47770_._28_._peg_._306 | -
rxn03095_c: Taurodeoxycholate amidohydrolase | H2O + Taurodeoxycholate ⇌ Taurine + Deoxycholate | cytosol | 3.5.1.24 | 47770_._28_._peg_._1486 | -
rxn09310_c: thiazole phosphate synthesis | ATP + L-Tyrosine + L-Cysteine + 1-deoxy-D-xylulose5-phosphate → H2O + CO2 + PPi + AMP + L-Alanine + 2 H+ + 4-Methyl-5--2-phosphoethyl-thiazole + 4-Hydroxy-benzylalcohol | cytosol | - | 47770_._28_._peg_._2247 | -
rxn01816_c: O-Succinyl-L-homoserine succinate-lyase (adding cysteine) | Succinate + H+ + Cystathionine ⇌ L-Cysteine + O-Succinyl-L-homoserine | cytosol | 2.5.1.48 | 47770_._28_._peg_._1320 | -
rxn06062_c: O-Acylcarnitine acylhydrolase | H2O + O-Acylcarnitine ⇌ Carboxylic acid + H+ + Carnitine | cytosol | 3.1.1.28 | 47770_._28_._peg_._1884 | -
rxn07056_c: rxn07056 | H2O + Amide ⇌ NH3 + Carboxylic acid | cytosol | 3.5.1.1, 3.5.1.12, 3.5.1.19 | 47770_._28_._peg_._1807 or 47770_._28_._peg_._2184 | -
rxn10297_c: isohexadecanoyl-lipoteichoic acid synthesis (n=24), linked, unsubstituted | 24 CDPglycerol + Diglucosyl-1,2 diisohexadecanoylglycerol ⇌ 24 CMP + 24 H+ + Isohexadecanoyllipoteichoic acid (n=24), linked, unsubstituted | cytosol | 2.7.8.12 | 47770_._28_._peg_._1490 | -
rxn10324_c: isohexadecanoyl-lipoteichoic acid synthesis (n=24), unlinked, D-alanine substituted | 24 ATP + 24 D-Alanine + Isohexadecanoyllipoteichoic acid (n=24), linked, unsubstituted → 24 PPi + 24 AMP + 48 H+ + Isohexadecanoyllipoteichoic acid (n=24), linked, D-alanine substituted | cytosol | - | 47770_._28_._peg_._2119 | -
rxn10306_c: isohexadecanoyl-lipoteichoic acid synthesis (n=24), linked, glucose substituted | 24 UDP-glucose + Isohexadecanoyllipoteichoic acid (n=24), linked, unsubstituted ⇌ 24 UDP + Isohexadecanoyllipoteichoic acid (n=24), linked, glucose substituted | cytosol | 2.4.1.52 | 47770_._28_._peg_._1495 | -
rxn13783_c: DNA replication | → DNA replication | cytosol | - | (47770_._28_._peg_._409 or 47770_._28_._peg_._768) and (47770_._28_._peg_._754 or 47770_._28_._peg_._891) and 47770_._28_._peg_._1485 and 47770_._28_._peg_._1551 and 47770_._28_._peg_._1552 and 47770_._28_._peg_._1607 and 47770_._28_._peg_._2030 and 47770_._28_._peg_._2227 and 47770_._28_._peg_._271 and 47770_._28_._peg_._293 and 47770_._28_._peg_._559 and 47770_._28_._peg_._567 and 47770_._28_._peg_._599 and 47770_._28_._peg_._601 and 47770_._28_._peg_._602 and 47770_._28_._peg_._605 and 47770_._28_._peg_._606 and 47770_._28_._peg_._760 and 47770_._28_._peg_._761 | -
rxn03046_c: ATP:guanidinoethyyl-methyl-phosphate phosphotransferase | ATP + Guanidinoethyl methyl phosphate ⇌ ADP + H+ + N'-Phosphoguanidinoethyl methyl phosphate | cytosol | 2.7.3.7 | 47770_._28_._peg_._1787 | -
rxn00771_c: ATP:D-ribose-5-phosphate 1-phosphotransferase | ATP + H+ + ribose-5-phosphate ⇌ ADP + Ribose 1,5-bisphosphate | cytosol | 2.7.1.18 | 47770_._28_._peg_._724 | -
rxn10225_c: isohexadecanoyl-phosphatidate cytidylyltransferase | CTP + 1,2-diisohexadecanoyl-sn-glycerol 3-phosphate ⇌ PPi + H+ + CDP-1,2-diisohexadecanoylglycerol | cytosol | 2.7.7.41 | 47770_._28_._peg_._492 | -
rxn10264_c: isohexadecanoyl-CDPdiacylglycerol:sn-glycerol-3-phosphate 3-phosphatidyltransferase | Glycerol-3-phosphate + CDP-1,2-diisohexadecanoylglycerol ⇌ CMP + Diisohexadecanoylphosphatidylglycerophosphate | cytosol | 2.7.8.5 | 47770_._28_._peg_._1894 | -
rxn03463_c: rxn03463 | CMP-N-acetylneuraminate + GT1a ⇌ CMP + H+ + GQ1 | cytosol | 2.4.99.8 | 47770_._28_._peg_._299 | -
rxn03465_c: Acylneuraminyl hydrolase | Neu5Ac + GT1b ⇌ H2O + GQ1 | cytosol | 3.2.1.18 | 47770_._28_._peg_._1213 or 47770_._28_._peg_._2191 | -
rxn00816_c: Lactose galactohydrolase | H2O + LACT ⇌ D-Glucose + Galactose | cytosol | 3.2.1.108, 3.2.1.23 | 47770_._28_._peg_._378 or (47770_._28_._peg_._1218 or 47770_._28_._peg_._375) or 47770_._28_._peg_._379 or (47770_._28_._peg_._1218 or 47770_._28_._peg_._375) | -
rxn08934_c: Maltodextrin glucosidase (maltopentaose) | H2O + Maltopentaose ⇌ D-Glucose + Maltotetraose | cytosol | - | 47770_._28_._peg_._2061 | -
rxn08935_c: Maltodextrin glucosidase (maltohexaose) | H2O + Maltohexaose ⇌ D-Glucose + Maltopentaose | cytosol | - | 47770_._28_._peg_._2061 | -
rxn08933_c: Maltodextrin glucosidase (maltotetraose) | H2O + Maltotetraose ⇌ D-Glucose + Amylotriose | cytosol | - | 47770_._28_._peg_._2061 | -
rxn00223_c: D-glucose aldose-ketose-isomerase | D-Glucose ⇌ D-Fructose | cytosol | 5.3.1.5 | 47770_._28_._peg_._720 | -
rxn00547_c: ATP:D-fructose 6-phosphotransferase | ATP + D-Fructose ⇌ ADP + H+ + D-fructose-6-phosphate | cytosol | 2.7.1.1, 2.7.1.4 | 47770_._28_._peg_._586 | -
rxn00557_c: ITP:D-fructose-6-phosphate 1-phosphotransferase | ITP + D-fructose-6-phosphate ⇌ H+ + IDP + D-fructose-1,6-bisphosphate | cytosol | 2.7.1.11 | 47770_._28_._peg_._2151 or 47770_._28_._peg_._2152 | -
rxn00556_c: UTP:D-fructose-6-phosphate 1-phosphotransferase | UTP + D-fructose-6-phosphate ⇌ UDP + H+ + D-fructose-1,6-bisphosphate | cytosol | 2.7.1.11 | 47770_._28_._peg_._2151 or 47770_._28_._peg_._2152 | -
rxn04043_c: ADP:D-fructose-6-phosphate 1-phosphotransferase | ADP + D-fructose-6-phosphate ⇌ AMP + 2 H+ + D-fructose-1,6-bisphosphate | cytosol | 2.7.1.146 | 47770_._28_._peg_._1199 or 47770_._28_._peg_._1740 | -
rxn00554_c: CTP:D-fructose-6-phosphate 1-phosphotransferase | CTP + D-fructose-6-phosphate ⇌ H+ + CDP + D-fructose-1,6-bisphosphate | cytosol | 2.7.1.11 | 47770_._28_._peg_._2151 or 47770_._28_._peg_._2152 | -
rxn00546_c: D-Mannitol-1-phosphate:NAD+ 5-oxidoreductase | NAD + D-mannitol-1-phosphate ⇌ NADH + H+ + D-fructose-6-phosphate | cytosol | 1.1.1.17 | 47770_._28_._peg_._1045 or 47770_._28_._peg_._1045 | -
rxn00559_c: D-mannose-6-phosphate aldose-ketose-isomerase | D-mannose-6-phosphate ⇌ D-fructose-6-phosphate | cytosol | 5.3.1.8 | 47770_._28_._peg_._714 | -
rxn00558_c: D-glucose-6-phosphate aldose-ketose-isomerase | D-glucose-6-phosphate ⇌ D-fructose-6-phosphate | cytosol | 5.3.1.9 | 47770_._28_._peg_._720 | -
rxn00550_c: beta-D-fructose-2,6-bisphosphate 2-phosphohydrolase | H2O + D-Fructose 2,6-bisphosphate ⇌ Phosphate + 2 H+ + D-fructose-6-phosphate | cytosol | 3.1.3.46 | 47770_._28_._peg_._1640 | -
rxn08936_c: Maltodextrin glucosidase (maltoheptaose) | H2O + Maltoheptaose ⇌ D-Glucose + Maltohexaose | cytosol | - | 47770_._28_._peg_._2061 | -
rxn09978_c: beta-glucosidase (methyl-alpha-D-glucoside) | H2O + alpha-Methyl-D-glucoside ⇌ D-Glucose + Methanol | cytosol | 3.2.1.21 | 47770_._28_._peg_._1213 or 47770_._28_._peg_._2191 | -
rxn09979_c: beta-glucosidase | H2O + beta-Methylglucoside ⇌ D-Glucose + Methanol | cytosol | 3.2.1.21 | 47770_._28_._peg_._1213 or 47770_._28_._peg_._2191 | -
rxn03462_c: Gal-beta1->3GalNAc-beta1->4Gal-beta1->4Glc-beta1->1'Cer galactohydrolase | H2O + GA1 ⇌ Galactose + GA2 | cytosol | 3.2.1.23 | 47770_._28_._peg_._1218 or 47770_._28_._peg_._375 | -
rxn06752_c: rxn06752 | H2O + GM2 ⇌ Neu5Ac + GA2 | cytosol | 3.2.1.18 | 47770_._28_._peg_._1213 or 47770_._28_._peg_._2191 | -
rxn06394_c: rxn06394 | Neu5Ac + LacCer ⇌ H2O + GM3 | cytosol | 3.2.1.18 | 47770_._28_._peg_._1213 or 47770_._28_._peg_._2191 | -
rxn03467_c: rxn03467 | H2O + GT1b ⇌ Neu5Ac + GD1b | cytosol | 3.2.1.18 | 47770_._28_._peg_._1213 or 47770_._28_._peg_._2191 | -
rxn06760_c: rxn06760 | Neu5Ac + GM1 ⇌ H2O + GD1a | cytosol | 3.2.1.18 | 47770_._28_._peg_._1213 or 47770_._28_._peg_._2191 | -
rxn03185_c: rxn03185 | CMP-N-acetylneuraminate + GD1a ⇌ CMP + H+ + GT1b | cytosol | 2.4.99.8 | 47770_._28_._peg_._299 | -
rxn06759_c: rxn06759 | CMP-N-acetylneuraminate + GM1 ⇌ CMP + H+ + GD1b | cytosol | 2.4.99.8 | 47770_._28_._peg_._299 | -
rxn05814_c: ATP:nucleoside-phosphate phosphotransferase | ATP + Nucleoside phosphate ⇌ ADP + NDP | cytosol | 2.7.4.4 | 47770_._28_._peg_._295 | -
rxn08308_c: CDP-diacylglycerol synthetase (n-C14:1) | CTP + 1,2-ditetradec-7-enoyl-sn-glycerol 3-phosphate ⇌ PPi + H+ + CDP-1,2-ditetradec-7-enoylglycerol | cytosol | 2.7.7.41 | 47770_._28_._peg_._492 | -
rxn09110_c: Phosphatidylglycerol synthase (n-C14:1) | Glycerol-3-phosphate + CDP-1,2-ditetradec-7-enoylglycerol ⇌ CMP + Phosphatidylglycerophosphate ditetradec-7-enoyl | cytosol | 2.7.8.5 | 47770_._28_._peg_._1894 | -
rxn08669_c: Glycerophosphodiester phosphodiesterase (Glycerophosphoglycerol) | H2O + Glycerophosphoglycerol ⇌ H+ + Glycerol-3-phosphate + Glycerol | cytosol | 3.1.4.46 | 47770_._28_._peg_._1519 or 47770_._28_._peg_._511 or 47770_._28_._peg_._809 | -
rxn10262_c: isopentadecanoyl-CDPdiacylglycerol:sn-glycerol-3-phosphate 3-phosphatidyltransferase | Glycerol-3-phosphate + CDP-1,2-diisopentadecanoylglycerol ⇌ CMP + Diisopentadecanoylphosphatidylglycerophosphate | cytosol | 2.7.8.5 | 47770_._28_._peg_._1894 | -
rxn10263_c: anteisopentadecanoyl-CDPdiacylglycerol:sn-glycerol-3-phosphate 3-phosphatidyltransferase | Glycerol-3-phosphate + CDP-1,2-dianteisopentadecanoylglycerol ⇌ CMP + Dianteisopentadecanoylphosphatidylglycerophosphate | cytosol | 2.7.8.5 | 47770_._28_._peg_._1894 | -
rxn09111_c: Phosphatidylglycerol synthase (n-C16:0) | Glycerol-3-phosphate + CDP-1,2-dihexadecanoylglycerol ⇌ CMP + Phosphatidylglycerophosphate dihexadecanoyl | cytosol | 2.7.8.5 | 47770_._28_._peg_._1894 | -
rxn09114_c: Phosphatidylglycerol synthase (n-C18:1) | Glycerol-3-phosphate + CDP-1,2-dioctadec-11-enoylglycerol ⇌ CMP + Phosphatidylglycerophosphate dioctadec-11-enoyl | cytosol | 2.7.8.5 | 47770_._28_._peg_._1894 | -
rxn09113_c: Phosphatidylglycerol synthase (n-C18:0) | Glycerol-3-phosphate + CDP-1,2-dioctadecanoylglycerol ⇌ CMP + Phosphatidylglycerophosphate dioctadecanoyl | cytosol | 2.7.8.5 | 47770_._28_._peg_._1894 | -
rxn10260_c: anteisoheptadecanoyl-CDPdiacylglycerol:sn-glycerol-3-phosphate 3-phosphatidyltransferase | Glycerol-3-phosphate + CDP-1,2-dianteisoheptadecanoylglycerol ⇌ CMP + Dianteisoheptadecanoylphosphatidylglycerophosphate | cytosol | 2.7.8.5 | 47770_._28_._peg_._1894 | -
rxn10266_c: anteisoheptadecanoyl-Phosphatidylglycerophosphate phosphohydrolase | H2O + Dianteisoheptadecanoylphosphatidylglycerophosphate → Phosphate + H+ + Dianteisoheptadecanoylphosphatidylglycerol | cytosol | 3.1.3.27 | - | -
rxn10338_c: anteisoheptadecanoyl-cardiolipin synthase | 2 Dianteisoheptadecanoylphosphatidylglycerol → Glycerol + Anteisoheptadecanoylcardiolipin (B. subtilis) | cytosol | - | - | -
rxn09109_c: Phosphatidylglycerol synthase (n-C14:0) | Glycerol-3-phosphate + CDP-1,2-ditetradecanoylglycerol ⇌ CMP + Phosphatidylglycerophosphate ditetradecanoyl | cytosol | 2.7.8.5 | 47770_._28_._peg_._1894 | -
rxn10259_c: isoheptadecanoyl-CDPdiacylglycerol:sn-glycerol-3-phosphate 3-phosphatidyltransferase | Glycerol-3-phosphate + CDP-1,2-diisoheptadecanoylglycerol ⇌ CMP + Diisoheptadecanoylphosphatidylglycerophosphate | cytosol | 2.7.8.5 | 47770_._28_._peg_._1894 | -
rxn10265_c: isoheptadecanoyl-Phosphatidylglycerophosphate phosphohydrolase | H2O + Diisoheptadecanoylphosphatidylglycerophosphate → Phosphate + H+ + Diisoheptadecanoylphosphatidylglycerol | cytosol | 3.1.3.27 | - | -
rxn10337_c: isoheptadecanoyl-cardiolipin synthase | 2 Diisoheptadecanoylphosphatidylglycerol → Glycerol + Isoheptadecanoylcardiolipin (B. subtilis) | cytosol | - | - | -
rxn10261_c: isotetradecanoyl-CDPdiacylglycerol:sn-glycerol-3-phosphate 3-phosphatidyltransferase | Glycerol-3-phosphate + CDP-1,2-diisotetradecanoylglycerol ⇌ CMP + Diisotetradecanoylphosphatidylglycerophosphate | cytosol | 2.7.8.5 | 47770_._28_._peg_._1894 | -
rxn09108_c: Phosphatidylglycerol synthase (n-C12:0) | Glycerol-3-phosphate + CDP-1,2-didodecanoylglycerol ⇌ CMP + Phosphatidylglycerophosphate didodecanoyl | cytosol | 2.7.8.5 | 47770_._28_._peg_._1894 | -
rxn09112_c: Phosphatidylglycerol synthase (n-C16:1) | Glycerol-3-phosphate + CDP-1,2-dihexadec-9-enoylglycerol ⇌ CMP + Phosphatidylglycerophosphate dihexadec-9-enoyl | cytosol | 2.7.8.5 | 47770_._28_._peg_._1894 | -
rxn08822_c: Lysophospholipase L2 (2-acylglycerophosphotidate, n-C18:0) | 2 H+ + Glycerol-3-phosphate + ocdca → H2O + 2-octadecanoyl-sn-glycerol 3-phosphate | cytosol | 3.1.1.5 | - | -
rxn09128_c: Phospholipase A1 (phosphatidate, n-C18:0) (periplasm) | H+ + ocdca + 2-octadecanoyl-sn-glycerol 3-phosphate → H2O + 1,2-dioctadecanoyl-sn-glycerol 3-phosphate | cytosol | 3.1.1.32 | - | -
rxn08311_c: CDP-diacylglycerol synthetase (n-C18:0) | CTP + 1,2-dioctadecanoyl-sn-glycerol 3-phosphate ⇌ PPi + H+ + CDP-1,2-dioctadecanoylglycerol | cytosol | 2.7.7.41 | 47770_._28_._peg_._492 | -
rxn08299_c: diacylglycerol kinase (n-C18:0) | ADP + 1,2-dioctadecanoyl-sn-glycerol 3-phosphate → ATP + 1,2-Diacyl-sn-glycerol dioctadecanoyl | cytosol | 2.7.1.107 | - | -
rxn10282_c: stearoyl-UDP-glucosyltransferase (monoglucosyl) | UDP-glucose + 1,2-Diacyl-sn-glycerol dioctadecanoyl → UDP + Monoglucosyl-1,2 distearoylglycerol | cytosol | - | - | -
rxn10273_c: stearoyl-UDP-glucosyltransferase (diglucosyl) | UDP-glucose + Monoglucosyl-1,2 distearoylglycerol → UDP + Diglucosyl-1,2 distearoylglycerol | cytosol | - | - | -
rxn10291_c: stearoyl-lipoteichoic acid synthesis (n=24), linked, unsubstituted | 24 CDPglycerol + Diglucosyl-1,2 distearoylglycerol ⇌ 24 CMP + 24 H+ + Stearoyllipoteichoic acid (n=24), linked, unsubstituted | cytosol | 2.7.8.12 | 47770_._28_._peg_._1490 | -
rxn10300_c: stearoyl-lipoteichoic acid synthesis (n=24), linked, glucose substituted | 24 UDP-glucose + Stearoyllipoteichoic acid (n=24), linked, unsubstituted ⇌ 24 UDP + Stearoyllipoteichoic acid (n=24), linked, glucose substituted | cytosol | 2.4.1.52 | 47770_._28_._peg_._1495 | -
rxn10318_c: stearoyl-lipoteichoic acid synthesis (n=24), unlinked, D-alanine substituted | 24 ATP + 24 D-Alanine + Stearoyllipoteichoic acid (n=24), linked, unsubstituted → 24 PPi + 24 AMP + 48 H+ + Stearoyllipoteichoic acid (n=24), linked, D-alanine substituted | cytosol | - | 47770_._28_._peg_._2119 | -
rxn10309_c: stearoyl-lipoteichoic acid synthesis (n=24), linked, N-acetylglucosamine substituted | 24 UDP-N-acetylglucosamine + Stearoyllipoteichoic acid (n=24), linked, unsubstituted → 24 UDP + Stearoyllipoteichoic acid (n=24), linked, N-acetyl-D-glucosamine | cytosol | 2.7.8.- | - | -
rxn10205_c: isoheptadecanoyl-glycerol-3-phosphate O-acyltransferase | Glycerol-3-phosphate + fa11coa → CoA + 1-isoheptadecanoyl-sn-glycerol 3-phosphate | cytosol | 2.3.1.15 | - | -
rxn10214_c: isoheptadecanoyl-1-acylglycerol-3-phosphate O-acyltransferase | fa11coa + 1-isoheptadecanoyl-sn-glycerol 3-phosphate → CoA + H+ + 1,2-diisoheptadecanoyl-sn-glycerol 3-phosphate | cytosol | 2.3.1.51 | - | -
rxn10220_c: isoheptadecanoyl-phosphatidate cytidylyltransferase | CTP + 1,2-diisoheptadecanoyl-sn-glycerol 3-phosphate ⇌ PPi + H+ + CDP-1,2-diisoheptadecanoylglycerol | cytosol | 2.7.7.41 | 47770_._28_._peg_._492 | -
rxn10226_c: isoheptadecanoyl-CDPdiacylglycerol-serine O-phosphatidyltransferase | L-Serine + CDP-1,2-diisoheptadecanoylglycerol → CMP + 2 H+ + Diisoheptadecanoylphosphatidylserine | cytosol | 2.7.8.8 | - | -
rxn10232_c: isoheptadecanoyl-phosphatidylserine decarboxylase | 2 H+ + Diisoheptadecanoylphosphatidylserine → CO2 + Diisoheptadecanoylphosphatidylethanolamine | cytosol | 4.1.1.65 | - | -
rxn10253_c: isoheptadecanoyl-Diacylglycerol kinase | ADP + 1,2-diisoheptadecanoyl-sn-glycerol 3-phosphate → ATP + 1,2-Diisoheptadecanoyl-sn-glycerol | cytosol | 2.7.1.107 | - | -
rxn10283_c: isoheptadecanoyl-UDP-glucosyltransferase (monoglucosyl) | UDP-glucose + 1,2-Diisoheptadecanoyl-sn-glycerol → UDP + Monoglucosyl-1,2 diisoheptadecanoylglycerol | cytosol | - | - | -
rxn10274_c: isoheptadecanoyl-UDP-glucosyltransferase (diglucosyl) | UDP-glucose + Monoglucosyl-1,2 diisoheptadecanoylglycerol → UDP + Diglucosyl-1,2 diisoheptadecanoylglycerol | cytosol | - | - | -
rxn10292_c: isoheptadecanoyl-lipoteichoic acid synthesis (n=24), linked, unsubstituted | 24 CDPglycerol + Diglucosyl-1,2 diisoheptadecanoylglycerol ⇌ 24 CMP + 24 H+ + Isoheptadecanoyllipoteichoic acid (n=24), linked, unsubstituted | cytosol | 2.7.8.12 | 47770_._28_._peg_._1490 | -
rxn10301_c: isoheptadecanoyl-lipoteichoic acid synthesis (n=24), linked, glucose substituted | 24 UDP-glucose + Isoheptadecanoyllipoteichoic acid (n=24), linked, unsubstituted ⇌ 24 UDP + Isoheptadecanoyllipoteichoic acid (n=24), linked, glucose substituted | cytosol | 2.4.1.52 | 47770_._28_._peg_._1495 | -
rxn10319_c: isoheptadecanoyl-lipoteichoic acid synthesis (n=24), unlinked, D-alanine substituted | 24 ATP + 24 D-Alanine + Isoheptadecanoyllipoteichoic acid (n=24), linked, unsubstituted → 24 PPi + 24 AMP + 48 H+ + Isoheptadecanoyllipoteichoic acid (n=24), linked, D-alanine substituted | cytosol | - | 47770_._28_._peg_._2119 | -
rxn10310_c: isoheptadecanoyl-lipoteichoic acid synthesis (n=24), linked, N-acetylglucosamine substituted | 24 UDP-N-acetylglucosamine + Isoheptadecanoyllipoteichoic acid (n=24), linked, unsubstituted → 24 UDP + Isoheptadecanoyllipoteichoic acid (n=24), linked, N-acetyl-D-glucosamine | cytosol | 2.7.8.- | - | -
rxn10206_c: anteisoheptadecanoyl-glycerol-3-phosphate O-acyltransferase | Glycerol-3-phosphate + fa12coa → CoA + 1-anteisoheptadecanoyl-sn-glycerol 3-phosphate | cytosol | 2.3.1.15 | - | -
rxn10215_c: anteisoheptadecanoyl-1-acylglycerol-3-phosphate O-acyltransferase | fa12coa + 1-anteisoheptadecanoyl-sn-glycerol 3-phosphate → CoA + H+ + 1,2-dianteisoheptadecanoyl-sn-glycerol 3-phosphate | cytosol | 2.3.1.51 | - | -
rxn10221_c: anteisoheptadecanoyl-phosphatidate cytidylyltransferase | CTP + 1,2-dianteisoheptadecanoyl-sn-glycerol 3-phosphate ⇌ PPi + H+ + CDP-1,2-dianteisoheptadecanoylglycerol | cytosol | 2.7.7.41 | 47770_._28_._peg_._492 | -
rxn10227_c: anteisoheptadecanoyl-CDPdiacylglycerol-serine O-phosphatidyltransferase | L-Serine + CDP-1,2-dianteisoheptadecanoylglycerol → CMP + 2 H+ + Dianteisoheptadecanoylphosphatidylserine | cytosol | 2.7.8.8 | - | -
rxn10233_c: anteisoheptadecanoyl-phosphatidylserine decarboxylase | 2 H+ + Dianteisoheptadecanoylphosphatidylserine → CO2 + Dianteisoheptadecanoylphosphatidylethanolamine | cytosol | 4.1.1.65 | - | -
rxn10254_c: anteisoheptadecanoyl-Diacylglycerol kinase | ADP + 1,2-dianteisoheptadecanoyl-sn-glycerol 3-phosphate → ATP + 1,2-Dianteisoheptadecanoyl-sn-glycerol | cytosol | 2.7.1.107 | - | -
rxn10284_c: anteisoheptadecanoyl-UDP-glucosyltransferase (monoglucosyl) | UDP-glucose + 1,2-Dianteisoheptadecanoyl-sn-glycerol → UDP + Monoglucosyl-1,2 dianteisoheptadecanoylglycerol | cytosol | - | - | -
rxn10275_c: anteisoheptadecanoyl-UDP-glucosyltransferase (diglucosyl) | UDP-glucose + Monoglucosyl-1,2 dianteisoheptadecanoylglycerol → UDP + Diglucosyl-1,2 dianteisoheptadecanoylglycerol | cytosol | - | - | -
rxn10293_c: anteisoheptadecanoyl-lipoteichoic acid synthesis (n=24), linked, unsubstituted | 24 CDPglycerol + Diglucosyl-1,2 dianteisoheptadecanoylglycerol ⇌ 24 CMP + 24 H+ + Anteisoheptadecanoyllipoteichoic acid (n=24), linked, unsubstituted | cytosol | 2.7.8.12 | 47770_._28_._peg_._1490 | -
rxn10302_c: anteisoheptadecanoyl-lipoteichoic acid synthesis (n=24), linked, glucose substituted | 24 UDP-glucose + Anteisoheptadecanoyllipoteichoic acid (n=24), linked, unsubstituted ⇌ 24 UDP + Anteisoheptadecanoyllipoteichoic acid (n=24), linked, glucose substituted | cytosol | 2.4.1.52 | 47770_._28_._peg_._1495 | -
rxn10320_c: anteisoheptadecanoyl-lipoteichoic acid synthesis (n=24), unlinked, D-alanine substituted | 24 ATP + 24 D-Alanine + Anteisoheptadecanoyllipoteichoic acid (n=24), linked, unsubstituted → 24 PPi + 24 AMP + 48 H+ + Anteisoheptadecanoyllipoteichoic acid (n=24), linked, D-alanine substituted | cytosol | - | 47770_._28_._peg_._2119 | -
rxn10311_c: anteisoheptadecanoyl-lipoteichoic acid synthesis (n=24), linked, N-acetylglucosamine substituted | 24 UDP-N-acetylglucosamine + Anteisoheptadecanoyllipoteichoic acid (n=24), linked, unsubstituted → 24 UDP + Anteisoheptadecanoyllipoteichoic acid (n=24), linked, N-acetyl-D-glucosamine | cytosol | 2.7.8.- | - | -
rxn08971_c: NADH dehydrogenase (menaquinone-8 & 0 protons) | NADH + H+ + Menaquinone 8 → NAD + Menaquinol 8 | cytosol | 1.6.5.3 | 47770_._28_._peg_._1344 | -
rxn08976_c: quinone reductase | NADH + H+ + 2-Demethylmenaquinone 8 ⇌ NAD + 2-Demethylmenaquinol 8 | cytosol | 1.6.5.2, 1.6.5.3 | 47770_._28_._peg_._1344 | -
rxn02687_c: rxn02687 | NAD + (R)-Mandelate ⇌ NADH + H+ + Benzoylformate | cytosol | 1.1.1.379, 1.2.1.- | 47770_._28_._peg_._2208 | -
rxn03509_c: 2-Aryl-2-methylmalonate carboxy-lyase | H+ + 2-Aryl-2-methylmalonate ⇌ CO2 + 2-Arylpropionate | cytosol | 4.1.1.76 | 47770_._28_._peg_._549 | -
rxn02703_c: ATP:sedoheptulose 1-phosphotransferase | ATP + Volemulose ⇌ ADP + Sedoheptulose 1-phosphate | cytosol | 2.7.1.3 | 47770_._28_._peg_._866 | -
rxn08521_c: reduced-riboflavin:NAD+ oxidoreductase | NADH + 2 H+ + Riboflavin ⇌ NAD + Reduced riboflavin | cytosol | 1.5.1.30, 1.5.1.41 | 47770_._28_._peg_._302 | -